203.100 (emmamglass/ProbioticsAndWomensHealth): Fatty acid elongation
Organism: Campylobacter rectus
7 reactions and 2 genes.
The model file names no subsystems; reactions are grouped by the subsystem or pathway that their identifiers have in BiGG, VMH, KEGG or MetaCyc, so a group may be only a fragment of its pathway.
Gene identifiers with a prefix, such as hhy:Halhy_3688, appear to be sequence matches in KEGG and can belong to other species.

- Palmitoyl-CoA + H2O => Palmitate + CoA + H+ in the cytosol. Palmitoyl-Coa Deacylase (EC 3.1.2.2, 3.1.2.22), encoded by hhy:Halhy_3688.
- (S)-Hydroxyoctanoyl-CoA <=> (2E)-Octenoyl-CoA + H2O in the cytosol. Enoyl-Coa Hydratase (C8:0) (EC 4.2.1.17, 4.2.1.74), encoded by cij:WG74_03375.
- (S)-Hydroxyhexanoyl-CoA <=> (2E)-Hexenoyl-CoA + H2O in the cytosol. Enoyl-Coa Hydratase (C6:0) (EC 4.2.1.-, 4.2.1.17, 4.2.1.74), encoded by cij:WG74_03375.
- (S)-3-Hydroxytetradecanoyl-CoA <=> (2E)-Tetradecenoyl-CoA + H2O in the cytosol. Enoyl-Coa Hydratase (C14:0) (EC 4.2.1.17, 4.2.1.74), encoded by cij:WG74_03375.
- (S)-3-Hydroxydodecanoyl-CoA <=> (2E)-Dodecenoyl-CoA + H2O in the cytosol. Enoyl-Coa Hydratase (C12:0) (EC 4.2.1.17, 4.2.1.74), encoded by cij:WG74_03375.
- (S)-Hydroxydecanoyl-CoA <=> (2E)-Decenoyl-CoA + H2O in the cytosol. Enoyl-Coa Hydratase (C10:0) (EC 4.2.1.17, 4.2.1.74), encoded by cij:WG74_03375.
- (S)-3-Hydroxyhexadecanoyl-CoA <=> (2E)-Hexadecenoyl-CoA + H2O in the cytosol. Enoyl-Coa Hydratase (C16:0) (EC 4.2.1.17, 4.2.1.74), encoded by cij:WG74_03375.